One subsystem of Prokaryote_Universal (emmamglass/reconstructor), a genome-scale metabolic model of an organism or community that the file does not name: 14 reactions.
The model file names no subsystems; reactions are grouped by the subsystem or pathway that their identifiers have in BiGG, VMH, KEGG or MetaCyc, so a group may be only a fragment of its pathway.

1. Lauroyl-Coa Hydrolase, EC 3.1.2.2
   H2O + Lauroyl-CoA -> CoA + H+ + ddca  (cytosol)

2. rxn45752_c, EC 1.14.14.130
   O2 + ddca + Red-NADPH-Hemoprotein-Reductases <-> H2O + H+ + Flavin + 7-hydroxydodecanoate  (cytosol)

3. rxn40915_c, EC 1.14.14.80
   O2 + ocdca + Red-NADPH-Hemoprotein-Reductases <-> H2O + H+ + Flavin + 18-hydroxystearate  (cytosol)

4. rxn43195_c
   ATP + CoA + 18-hydroxystearate -> PPi + AMP + H+ + 18-hydroxy-octadecanoyl-CoA  (cytosol)

5. rxn42300_c
   2 NADPH + 2 H+ + 18-hydroxy-octadecanoyl-CoA <-> 2 NADP + CoA + 1,18-octadecane-diol  (cytosol)

6. Butanoate:Coa Ligase (Amp-Forming)
   ATP + CoA + 7-hydroxydodecanoate -> PPi + AMP + H+ + 7-hydroxydodecanoyl-CoA  (cytosol)

7. rxn44956_c
   3 H+ + 3 Malonyl-CoA + 7-hydroxydodecanoyl-CoA <-> 4 CoA + 3 CO2 + 2-(8-hydroxy-2-oxotridecyl)-6-oxopyran-4-olate  (cytosol)

8. rxn43125_c
   NADP + 2-(2,8-dihydroxytridecyl)-6-oxopyran-4-olate <-> NADPH + H+ + 2-(8-hydroxy-2-oxotridecyl)-6-oxopyran-4-olate  (cytosol)

9. rxn47988_c
   2 NADPH + 2 H+ + 7-hydroxydodecanoyl-CoA <-> 2 NADP + CoA + dodecane-1,7-diol  (cytosol)

10. Lauroyl-Coa Hydrolase, EC 3.1.2.2
   H2O + Lauroyl-CoA -> CoA + H+ + ddca  (cytosol)

11. Lauroyl-Coa Hydrolase, EC 3.1.2.2
   H2O + Lauroyl-CoA -> CoA + H+ + ddca  (cytosol)

12. rxn44245_c
   ATP + CoA + (9Z)-18-hydroxyoctadec-9-enoate -> PPi + AMP + H+ + (9Z)-18-hydroxyoctadec-9-enoyl-CoA  (cytosol)

13. rxn44841_c
   2 NADPH + 2 H+ + (9Z)-18-hydroxyoctadec-9-enoyl-CoA <-> 2 NADP + CoA + (9Z)-octadec-9-ene-1,18-diol  (cytosol)

14. rxn46087_c
   2 NADPH + 2 H+ + 16-hydroxy-hexadecanoyl-CoA <-> 2 NADP + CoA + 1,16-hexadecandiol  (cytosol)

Subsystem: sporopollenin precursors biosynthesis